G_Starch metabolism in an organism or community that the file does not name
Subsystem of nies144 (asaldivar93/haematococcus_lacustris), a genome-scale metabolic model of an organism or community that the file does not name. It holds 2 reactions and 3 genes.

1. starch synthase (300 glc units) (chloroplast) (STARCH300S)
   300 ADPglucose + H2O -> 300 ADP + 300 H+ + starch n=300 repeat units (80 repeat units amylose, 220 repeat units amylopectin, corresponds to maize starch)  (chloroplast)
   Genes: GFH29014.1 or GFH19153.1 or GFH29014.1 or GFH19153.1 or GFH21717.1 or GFH19153.1 or GFH21717.1 or GFH19153.1 or GFH21717.1 or GFH29014.1 or GFH19153.1 or GFH21717.1 or GFH29014.1 or GFH19153.1 or GFH29014.1 or GFH19153.1 or GFH29014.1 or GFH19153.1

Boundary reactions, chloroplast, leaves the system: starch n=300 repeat units (80 repeat units amylose, 220 repeat units amylopectin, corresponds to maize starch).